34062.0 (lanl/friendlyNets): superpathway of branched chain amino acid biosynthesis
Organism: Faucicola osloensis
3 reactions.
The model file names no subsystems; reactions are grouped by the subsystem or pathway that their identifiers have in BiGG, VMH, KEGG or MetaCyc, so a group may be only a fragment of its pathway.

reaction | equation | compartment | EC | gene rule | PMID
rxn45899_c0 | L-Threonine => 2-Aminobut-2-enoate + H2O | cytosol | - | - | -
rxn47659_c0 | 2-Aminobut-2-enoate => 2-iminiobutanoate | cytosol | - | - | -
rxn43798_c0 | H2O + 2-iminiobutanoate => NH3 + 2-Oxobutyrate | cytosol | 3.5.99.10 | - | -